Cardiolipin Biosynthesis CL(i-14:0/i-15:0/i-20:0/i-19:0) (SMP0062896, PW063855)

Organism: Homo sapiens
Category: Disease

Reactions
1. NADH + Dihydroxyacetone phosphate + Hydrogen Ion => NAD + Glycerol 3-phosphate; enzyme: Glycerol-3-phosphate dehydrogenase [NAD(+)], cytoplasmic (GPD1)
2. Isotetradecanoyl-CoA + Glycerol 3-phosphate => Coenzyme A + LPA(i-14:0/0:0); enzyme: Glycerol-3-phosphate acyltransferase 1, mitochondrial (GPAM)
3. LPA(i-14:0/0:0) + Isopentadecanoyl-CoA => Coenzyme A + PA(i-14:0/i-15:0); enzyme: 1-acyl-sn-glycerol-3-phosphate acyltransferase epsilon (AGPAT5)
4. Cytidine triphosphate + PA(i-14:0/i-15:0) => CDP-DG(i-14:0/i-15:0) + Pyrophosphate; enzyme: Phosphatidate cytidylyltransferase 2 (CDS2); EC 2.7.7.41
5. CDP-DG(i-14:0/i-15:0) + Glycerol 3-phosphate => PGP(i-14:0/i-15:0) + Cytidine monophosphate; enzyme: CDP-diacylglycerol--glycerol-3-phosphate 3-phosphatidyltransferase, mitochondrial (PGS1); EC 2.7.8.5
6. PGP(i-14:0/i-15:0) + Water => PG(i-14:0/i-15:0) + Phosphate; enzyme: Phosphatidylglycerophosphatase and protein-tyrosine phosphatase 1 (PTPMT1)
7. CDP-DG(i-20:0/i-19:0) + PG(i-14:0/i-15:0) => Cytidine monophosphate + CL(i-14:0/i-15:0/i-20:0/i-19:0); enzyme: Cardiolipin synthase (CRLS1)

Linked pathways
Glycolysis via Dihydroxyacetone phosphate

Proteins
Phosphatidate cytidylyltransferase 2 (CDS2, O95674); Cardiolipin synthase (CRLS1, Q9UJA2); CDP-diacylglycerol--glycerol-3-phosphate 3-phosphatidyltransferase, mitochondrial (PGS1, Q32NB8); Glycerol-3-phosphate acyltransferase 1, mitochondrial (GPAM, Q9HCL2); Glycerol-3-phosphate dehydrogenase [NAD(+)], cytoplasmic (GPD1, P21695); Phosphatidylglycerophosphatase and protein-tyrosine phosphatase 1 (PTPMT1, Q8WUK0); 1-acyl-sn-glycerol-3-phosphate acyltransferase epsilon (AGPAT5, Q9NUQ2)

Metabolites
CDP-DG(i-14:0/i-15:0); CDP-DG(i-20:0/i-19:0); CL(i-14:0/i-15:0/i-20:0/i-19:0); Coenzyme A; Cytidine monophosphate; Cytidine triphosphate; Dihydroxyacetone phosphate; Glycerol 3-phosphate; Hydrogen Ion; Isopentadecanoyl-CoA; Isotetradecanoyl-CoA; LPA(i-14:0/0:0); NAD; NADH; PA(i-14:0/i-15:0); PG(i-14:0/i-15:0); PGP(i-14:0/i-15:0); Phosphate; Pyrophosphate; Water

Description
Cardiolipin (CL) is an important component of the inner mitochondrial membrane where it constitutes about 20% of the total lipid composition. It is essential for the optimal function of numerous enzymes that are involved in mitochondrial energy metabolism. (Wikipedia) Cardiolipin biosynthesis occurs mainly in the mitochondria, but there also exists an alternative synthesis route for CDP-diacylglycerol that takes place in the endoplasmic reticulum. This second route may supplement this pathway. All membrane-localized enzymes are coloured dark green in the image. First, dihydroxyacetone phosphate (or glycerone phosphate) from glycolysis is used by the cytosolic enzyme glycerol-3-phosphate dehydrogenase [NAD(+)] to synthesize sn-glycerol 3-phosphate. Second, the mitochondrial outer membrane enzyme glycerol-3-phosphate acyltransferase esterifies an acyl-group to the sn-1 position of sn-glycerol 3-phosphate to form 1-acyl-sn-glycerol 3-phosphate (lysophosphatidic acid or LPA). Third, the enzyme 1-acyl-sn-glycerol-3-phosphate acyltransferase converts LPA into phosphatidic acid (PA or 1,2-diacyl-sn-glycerol 3-phosphate) by esterifying an acyl-group to the sn-2 position of the glycerol backbone. PA is then transferred to the inner mitochondrial membrane to continue cardiolipin synthesis. Fourth, magnesium-dependent phosphatidate cytidylyltransferase catalyzes the conversion of PA into CDP-diacylglycerol. Fifth, CDP-diacylglycerol--glycerol-3-phosphate 3-phosphatidyltransferase synthesizes phosphatidylglycerophosphate (PGP). Sixth, phosphatidylglycerophosphatase and protein-tyrosine phosphatase dephosphorylates PGP to form phosphatidylglycerol (PG). Last, cardiolipin synthase catalyzes the synthesis of cardiolipin by transferring a phosphatidyl group from a second CDP-diacylglycerol to PG. It requires a divalent metal cation cofactor. Newly synthesized cardiolipins undergo remodeling, a process carried out by the enzyme tafazzin. A mutated tafazzin gene disrupts this post-synthetic remodeling and causes Barth syndrome (BTHS), an X-linked human disease (PMID: 16973164). BTHS patients seem to lack acyl specificity and consequently, many potential cardiolipin species can exist (PMID: 16226238).

References
PMID 16678169, PMID 21173190, PMID 22409430, PMID 18238778, PMID 16460752, PMID 24549054, PMID 7772607, PMID 14702039, PMID 17974005